Pathway: Fatty acid metabolism - Methanothermobacter sp. MT-2
KEGG pathway metz01212
Organism: Methanothermobacter sp. MT-2 (Prokaryotes > Archaea > Methanobacteriota > Methanothermobacter)
The steps and any description are KEGG's general ones. This genome's genes are matched to them by orthology.
Class: Pathway map

## Reactions
3-Oxohexanoyl-CoA <=> Butanoyl-CoA + Acetyl-CoA. Acetyl-CoA + Butanoyl-CoA <=> CoA + 3-Oxohexanoyl-CoA (R01177, EC 2.3.1.9). Catalysed by acetyl-CoA C-acetyltransferase: METMT2_0860.
Acetoacetyl-CoA <=> Acetyl-CoA. 2 Acetyl-CoA <=> CoA + Acetoacetyl-CoA (R00238, EC 2.3.1.9). Catalysed by acetyl-CoA C-acetyltransferase: METMT2_0860.
Hexadecanoic acid => Palmitoyl-CoA. ATP + Hexadecanoic acid + CoA <=> AMP + Palmitoyl-CoA + Diphosphate (R01280, EC 6.2.1.3). Catalysed by long-chain-fatty-acid---CoA ligase: METMT2_1258.

## Modules complete in this genome
beta-Oxidation, acyl-CoA synthesis (M00086)
